ascorbateglutathionecycle, glutathioneredoxreactionsI, glutathioneredoxreactionsII in an organism or community that the file does not name
Subsystem of PlantCoreMetabolism v1.3.0 (NAMlab/PlantEd), a genome-scale metabolic model of an organism or community that the file does not name. It holds 6 reactions.

- 1.09 H+ + NADPH + OXIDIZED-GLUTATHIONE -> NADP + 2 GLUTATHIONE in the mitochondrion. GLUTATHIONE-REDUCT-NADPH-RXN:Glutathione reductase (NADPH) (EC 1.8.1.7), no gene assigned.
- 1.09 H+ + NADPH + OXIDIZED-GLUTATHIONE -> NADP + 2 GLUTATHIONE in the plastid. GLUTATHIONE-REDUCT-NADPH-RXN:Glutathione reductase (NADPH) (EC 1.8.1.7), no gene assigned.
- 1.09 H+ + NADPH + OXIDIZED-GLUTATHIONE -> NADP + 2 GLUTATHIONE in the mitochondrion. GLUTATHIONE-REDUCT-NADPH-RXN:Glutathione reductase (NADPH) (EC 1.8.1.7), no gene assigned.
- 1.09 H+ + NADPH + OXIDIZED-GLUTATHIONE -> NADP + 2 GLUTATHIONE in the plastid. GLUTATHIONE-REDUCT-NADPH-RXN:Glutathione reductase (NADPH) (EC 1.8.1.7), no gene assigned.
- 1.09 H+ + NADPH + OXIDIZED-GLUTATHIONE -> NADP + 2 GLUTATHIONE in the mitochondrion. GLUTATHIONE-REDUCT-NADPH-RXN:Glutathione reductase (NADPH) (EC 1.8.1.7), no gene assigned.
- 1.09 H+ + NADPH + OXIDIZED-GLUTATHIONE -> NADP + 2 GLUTATHIONE in the plastid. GLUTATHIONE-REDUCT-NADPH-RXN:Glutathione reductase (NADPH) (EC 1.8.1.7), no gene assigned.